Path2Models BMID000000142329: Reactions with no subsystem (part 1 of 3)
Organism: Chlamydia trachomatis L2b/8200/07
364 reactions and 152 genes.

- H(+) + 3-methyl-2-oxobutanoate + Enzyme N6-(lipoyl)lysine <=> CO(2) + [Dihydrolipoyllysine-residue (2-methylpropanoyl)transferase] S-(2-methylpropanoyl)dihydrolipoyllysine in the intracellular. 3-methyl-2-oxobutanoate:[dihydrolipoyllysine-residue (2-methylpropanoyl)transferase] lipoyllysine 2-oxidoreductase (decarboxylating, acceptor-2-methylpropanoylating) (EC 1.2.4.4), encoded by L2B8200_00351.
- H(+) + (S)-3-methyl-2-oxovalerate + Enzyme N6-(lipoyl)lysine <=> CO(2) + [Dihydrolipoyllysine-residue (2-methylpropanoyl)transferase] S-(2-methylbutanoyl)dihydrolipoyllysine in the intracellular. (S)-3-Methyl-2-oxopentanoate:[dihydrolipoyllysine-residue (2-methylpropanoyl)transferase] lipoyllysine 2-oxidoreductase (decarboxylating, acceptor-2-methylpropanoylating) (EC 1.2.4.4), encoded by L2B8200_00351.
- H(+) + 4-methyl-2-oxopentanoate + Enzyme N6-(lipoyl)lysine <=> CO(2) + [Dihydrolipoyllysine-residue (2-methylpropanoyl)transferase] S-(3-methylbutanoyl)dihydrolipoyllysine in the intracellular. 4-methyl-2-oxopentanoate:[dihydrolipoyllysine-residue (2-methylpropanoyl)transferase] lipoyllysine 2-oxidoreductase (decarboxylating, acceptor-2-methylpropanoylating) (EC 1.2.4.4), encoded by L2B8200_00351.
- CoA + pyruvate + NAD(+) <=> NADH(2-) + CO(2) + acetyl-CoA(4-) in the intracellular. pyruvate:NAD+ 2-oxidoreductase (CoA-acetylating) (EC 1.2.1.-, 1.2.1.51, 1.2.4.1, 1.8.1.4, 2.3.1.12), encoded by L2B8200_00250 or L2B8200_00251 or L2B8200_00252 or L2B8200_00584 or MetaCyc_GJU4_259_MONOMER or MetaCyc_GJU4_260_MONOMER or MetaCyc_GJU4_261_MONOMER.
- acetyl-CoA(4-) + Carboxybiotin-carboxyl-carrier protein <=> malonyl-CoA(5-) + Holo-[carboxylase] in the intracellular. Acetyl-CoA:carbon-dioxide ligase (ADP-forming) (EC 6.4.1.2), encoded by L2B8200_00125 or L2B8200_00126 or L2B8200_00270 or L2B8200_00298.
- ATP + bicarbonate + Holo-[carboxylase] <=> Carboxybiotin-carboxyl-carrier protein + ADP + phosphate in the intracellular. biotin-carboxyl-carrier-protein:carbon-dioxide ligase (ADP-forming) (EC 6.3.4.14), encoded by L2B8200_00126 or L2B8200_00125 or L2B8200_00270 or L2B8200_00298.
- H(+) + ADP + phosphate + malonyl-CoA <=> acetyl-CoA(4-) + ATP + bicarbonate in the intracellular. MNXR61852_i (EC 6.4.1.2), encoded by MetaCyc_GJU4_127_MONOMER or MetaCyc_GJU4_279_MONOMER or MetaCyc_GJU4_307_MONOMER.
- oxaloacetate + phosphate <=> bicarbonate + phosphoenolpyruvate in the intracellular. MNXR6776_i (EC 4.1.1.31), no gene assigned.
- H(+) + a carboxylated-biotinylated [BCCP dimer] + ADP + phosphate <=> ATP + bicarbonate + a biotinylated [BCCP dimer] in the intracellular. MNXR20175_i (EC 6.3.4.14), encoded by MetaCyc_GJU4_128_MONOMER.
- 2 a biotinylated [BCCP monomer] <=> a biotinylated [BCCP dimer] in the intracellular. MNXR22800_i, no gene assigned.
- a biotinylated [BCCP dimer] + malonyl-CoA <=> a carboxylated-biotinylated [BCCP dimer] + acetyl-CoA(4-) in the intracellular. MNXR63875_i (EC 6.4.1.2), encoded by MetaCyc_GJU4_279_MONOMER or MetaCyc_GJU4_307_MONOMER.
- H(+) + acetyl-CoA(4-) + NADPH + malonyl-CoA <=> CoA + CO(2) + oleate + NADP(+) in the intracellular. MNXR61943_i (EC 2.3.1.85), encoded by MetaCyc_GJU4_863_MONOMER.
- CoA + 2-oxoglutarate + NAD(+) <=> NADH(2-) + CO(2) + succinyl-CoA(5-) in the intracellular. 2-Oxoglutarate dehydrogenase complex (EC 1.2.1.52, 1.2.4.2, 1.8.1.4, 2.3.1.61), encoded by L2B8200_00056 or L2B8200_00057 or L2B8200_00414 or L2B8200_00584.
- 2 H(+) + 2-oxoglutarate + Enzyme N6-(lipoyl)lysine <=> CO(2) + [Dihydrolipoyllysine-residue succinyltransferase] S-succinyldihydrolipoyllysine in the intracellular. 2-oxoglutarate:[dihydrolipoyllysine-residue succinyltransferase]-lipoyllysine 2-oxidoreductase (decarboxylating, acceptor-succinylating) (EC 1.2.4.2), encoded by L2B8200_00056 or L2B8200_00057 or L2B8200_00414 or L2B8200_00584.
- H(+) + a 2(R)-hydroperoxy fatty acid <=> CO(2) + H2O + fatty aldehyde in the intracellular. MNXR63219_i, no gene assigned.
- H(+) + pyruvate <=> CO(2) + acetaldehyde in the intracellular. pyruvate carboxy-lyase (acetaldehyde-forming) (EC 4.1.1.1, 4.1.1.7, 4.1.1.72, 4.1.1.74, 4.1.1.82), encoded by MetaCyc_GJU4_89_MONOMER.
- 2-amino-3-hydroxybutanoic acid <=> glycine + acetaldehyde in the intracellular. MNXR63891_i (EC 4.1.2.5), encoded by MetaCyc_GJU4_458_MONOMER.
- H(+) + 2-iminoacetate + hydrogen peroxide <=> glycine + dioxygen in the intracellular. MNXR22261_i (EC 1.4.3.19), no gene assigned.
- glycine + a [glycine-cleavage complex H protein] N6-lipoyl-L-lysine <=> a [glycine-cleavage complex H protein] N6-aminomethyldihydrolipoyl-L-lysine + CO(2) in the intracellular. MNXR20389_i (EC 1.4.4.2), no gene assigned.
- a [glycine-cleavage complex H protein] N6-aminomethyldihydrolipoyl-L-lysine + (6S)-5,6,7,8-tetrahydrofolate <=> a [glycine-cleavage complex H protein] N6-dihydrolipoyl-L-lysine + NH4(+) + (6R)-5,10-methylenetetrahydrofolate in the intracellular. MNXR20390_i (EC 2.1.2.10), no gene assigned.
- H(+) + NADH(2-) + a [glycine-cleavage complex H protein] N6-lipoyl-L-lysine <=> a [glycine-cleavage complex H protein] N6-dihydrolipoyl-L-lysine + NAD(+) in the intracellular. MNXR23378_i (EC 1.8.1.4), encoded by MetaCyc_GJU4_588_MONOMER.
- NADH(2-) + CO(2) + D-ribulose 5-phosphate(2-) <=> 6-phosphonatooxy-D-gluconate + NAD(+) in the intracellular. MNXR22552_i (EC 1.1.1.-), no gene assigned.
- CoA + 2-oxoglutarate + NAD(+) <=> NADH(2-) + CO(2) + succinyl-CoA in the intracellular. MNXR61625_i, encoded by MetaCyc_GJU4_57_MONOMER.
- ADP + phosphate + succinyl-CoA <=> CoA + succinate(2-) + ATP in the intracellular. MNXR64187_i (EC 6.2.1.5), encoded by MetaCyc_GJU4_874_MONOMER or MetaCyc_GJU4_875_MONOMER.
- AH2 + fumarate(2-) <=> succinate(2-) + an oxidized electron acceptor in the intracellular. succinate:acceptor oxidoreductase (EC 1.3.99.1), encoded by L2B8200_00618 or L2B8200_00619 or L2B8200_00620.
- 2 H(+) + 2-iminoacetate + 5'-deoxyadenosine + L-methionine zwitterion + 4-methylphenol + an oxidized electron acceptor <=> S-adenosyl-L-methionine + AH2 + L-tyrosine zwitterion in the intracellular. MNXR57578_i (EC 4.1.99.19), no gene assigned.
- H2O + 3-demethylubiquinol-8 + an oxidized electron acceptor <=> 5-methoxy-2-methyl-3-octaprenylhydroquinone + AH2 + dioxygen in the intracellular. MNXR62055_i (EC 1.14.-.-), no gene assigned.
- H(+) + 5-methoxy-2-methyl-3-octaprenylhydroquinone + S-adenosyl-L-homocysteine <=> S-adenosyl-L-methionine + 6-methoxy-2-octaprenylhydroquinone in the intracellular. MNXR36762_i (EC 2.1.1.201), encoded by MetaCyc_GJU4_454_MONOMER.
- H2O + NADP(+) + 6-methoxy-2-octaprenylhydroquinone <=> H(+) + 2-methoxy-6-(all-trans-octaprenyl)phenol + dioxygen + NADPH in the intracellular. MNXR36761_i (EC 1.14.13.-), no gene assigned.
- 2 Fe(2+) + 2 dioxygen <=> 2 Fe(3+) + 2 superoxide in the intracellular. MNXR22215_i, no gene assigned.
- H(+) + Fe(2+) + hydrogen peroxide <=> Fe(3+) + H2O + hydroxyl in the intracellular. MNXR62621_i, no gene assigned.
- H(+) + 8-oxo-dGTP <=> dGTP(3-) + hydroxyl in the intracellular. MNXR62372_i, no gene assigned.
- H(+) + 8-oxo-GTP <=> GTP + hydroxyl in the intracellular. MNXR62371_i, no gene assigned.
- H2O + dGTP(3-) + an oxidized flavodoxin <=> a reduced flavodoxin + GTP in the intracellular. MNXR24366_i, no gene assigned.
- 7-oxoheptanoyl-[acyl-carrier-protein]: + an oxidized flavodoxin + H2O <=> a pimelyl-[acp] + a reduced flavodoxin + H(+) in the intracellular. RXN-13837, no gene assigned.
- H(+) + a pimelyl-[acp] + L-alanine zwitterion <=> 8-amino-7-oxononanoic acid zwitterion + CO(2) + holo-[acyl-carrier protein] in the intracellular. MNXR37414_i (EC 2.3.1.47), encoded by MetaCyc_GJU4_826_MONOMER.
- H(+) + UDP-2,3-bis(3-hydroxytetradecanoyl)-D-glucosamine(2-) + holo-[acyl-carrier protein] <=> UDP-3-O-[(3R)-3-hydroxytetradecanoyl]-D-glucosamine(1-) + an (3R)-3-hydroxymyristoyl-[acp] in the intracellular. MNXR38093_i (EC 2.3.1.191), encoded by MetaCyc_GJU4_257_MONOMER.
- H2O + a trans tetradec-2-enoyl-[acp] <=> an (3R)-3-hydroxymyristoyl-[acp] in the intracellular. MNXR23879_i (EC 4.2.1.59), encoded by MetaCyc_GJU4_563_MONOMER or MetaCyc_GJU4_863_MONOMER.
- H(+) + NADPH + a 3-oxo-myristoyl-[acp] <=> NADP(+) + an (3R)-3-hydroxymyristoyl-[acp] in the intracellular. MNXR23878_i (EC 1.1.1.100), encoded by MetaCyc_GJU4_251_MONOMER or MetaCyc_GJU4_863_MONOMER.
- UDP-N-acetyl-alpha-D-glucosamine(2-) + an (3R)-3-hydroxymyristoyl-[acp] <=> UDP-3-O-[(3R)-3-hydroxytetradecanoyl]-N-acetyl-alpha-D-glucosamine + holo-[acyl-carrier protein] in the intracellular. MNXR38095_i (EC 2.3.1.129), encoded by MetaCyc_GJU4_562_MONOMER.
- a 3-oxo-pimelyl-[acp] methyl ester + CO(2) + holo-[acyl-carrier protein] <=> a glutaryl-[acp] methyl ester + a malonyl-[acp] in the intracellular. MNXR37413_i (EC 2.3.1.41), no gene assigned.
- H(+) + an enoylglutaryl-[acp] methyl ester + NADPH <=> a glutaryl-[acp] methyl ester + NADP(+) in the intracellular. MNXR21508_i (EC 1.3.1.10), no gene assigned.
- (4S)-4-hydroxy-2,3,4,5-tetrahydro-(2S)-dipicolinate + NADPH + H(+) <=> (S)-2,3,4,5-tetrahydrodipicolinate(2-) + NADP(+) + H2O in the intracellular. RXN-14014, encoded by MetaCyc_GJU4_385_MONOMER.
- H(+) + NADPH + 3-oxo-docosapentaenoyl-CoA <=> NADP(+) + 3-hydroxy-docosapentaenoyl-CoA in the intracellular. MNXR62989_i (EC 1.1.1.100), encoded by MetaCyc_GJU4_251_MONOMER.
- H(+) + NADH(2-) + acetyl-CoA(4-) + NADPH + malonyl-CoA <=> CoA + CO(2) + acyl-CoA + NADP(+) + NAD(+) in the intracellular. MNXR61944_i (EC 2.3.1.86), encoded by MetaCyc_GJU4_863_MONOMER.
- H2O + acyl-CoA <=> H(+) + CoA + fatty acid anion in the intracellular. Acyl-CoA hydrolase (EC 3.1.2.18, 3.1.2.19, 3.1.2.20), encoded by MetaCyc_GJU4_566_MONOMER.
- H(+) + a 2-oxocarboxylate <=> CO(2) + aldehyde in the intracellular. 2-oxo-acid carboxy-lyase (aldehyde-forming) (EC 4.1.1.1), encoded by MetaCyc_GJU4_89_MONOMER.
- CO(2) + phosphoenolpyruvate + IDP <=> ITP(3-) + oxaloacetate in the intracellular. MNXR62608_i (EC 4.1.1.32), encoded by MetaCyc_GJU4_751_MONOMER.
- a quinone + (S)-malate <=> a quinol + oxaloacetate in the intracellular. MNXR37177_i (EC 1.1.5.4), encoded by MetaCyc_GJU4_397_MONOMER.
- H(+) + formate <=> CO(2) + H2 in the intracellular. R09094, no gene assigned.
- H(+) + 3-methyl-2-oxobutanoate + an [apo BCAA dehydrogenase E2 protein] N6-lipoyl-L-lysine <=> an [apo BCAA dehydrogenase E2 protein] N6-S-[2-methylpropanoyl]dihydrolipoyl-L-lysine + CO(2) in the intracellular. MNXR61463_i (EC 1.2.4.4), encoded by MetaCyc_GJU4_360_MONOMER.
- isobutyryl-CoA + an [apo BCAA dehydrogenase E2 protein] N6-dihydrolipoyl-L-lysine <=> an [apo BCAA dehydrogenase E2 protein] N6-S-[2-methylpropanoyl]dihydrolipoyl-L-lysine + CoA in the intracellular. MNXR19382_i (EC 2.3.1.168), encoded by MetaCyc_GJU4_360_MONOMER.
- H(+) + pyruvate + a [pyruvate dehydrogenase E2 protein] N6-lipoyl-L-lysine <=> CO(2) + a [pyruvate dehydrogenase E2 protein] N6-S-acetyldihydrolipoyl-L-lysine in the intracellular. MNXR24112_i (EC 1.2.4.1), encoded by MetaCyc_GJU4_259_MONOMER or MetaCyc_GJU4_260_MONOMER or MetaCyc_GJU4_261_MONOMER.
- Thiamine diphosphate + a [pyruvate dehydrogenase E2 protein] N6-S-acetyldihydrolipoyl-L-lysine <=> a [pyruvate dehydrogenase E2 protein] N6-lipoyl-L-lysine + 2-Hydroxyethyl-ThPP in the intracellular. MNXR62612_i, encoded by MetaCyc_GJU4_259_MONOMER or MetaCyc_GJU4_260_MONOMER or MetaCyc_GJU4_261_MONOMER.
- H(+) + NADH(2-) + a [pyruvate dehydrogenase E2 protein] N6-lipoyl-L-lysine <=> a [pyruvate dehydrogenase E2 protein] N6-dihydrolipoyl-L-lysine + NAD(+) in the intracellular. MNXR24110_i (EC 1.8.1.4), encoded by MetaCyc_GJU4_259_MONOMER or MetaCyc_GJU4_260_MONOMER or MetaCyc_GJU4_261_MONOMER or MetaCyc_GJU4_588_MONOMER.
- CoA + a [pyruvate dehydrogenase E2 protein] N6-S-acetyldihydrolipoyl-L-lysine <=> a [pyruvate dehydrogenase E2 protein] N6-dihydrolipoyl-L-lysine + acetyl-CoA(4-) in the intracellular. MNXR24111_i (EC 2.3.1.12), encoded by MetaCyc_GJU4_259_MONOMER or MetaCyc_GJU4_260_MONOMER or MetaCyc_GJU4_261_MONOMER.
- CoA + acetoacetyl-CoA <=> 2 acetyl-CoA(4-) in the intracellular. MNXR61851_i (EC 2.3.1.9), no gene assigned.
- CoA + CO(2) + an acetoacetyl-[acp] <=> acetyl-CoA(4-) + a malonyl-[acp] in the intracellular. MNXR19386_i (EC 2.3.1.180), encoded by MetaCyc_GJU4_253_MONOMER or MetaCyc_GJU4_819_MONOMER.
- a 3-oxo-glutaryl-[acp] methyl ester + CoA + CO(2) <=> a malonyl-[acp] + malonyl-CoA methyl ester in the intracellular. MNXR62388_i (EC 2.3.1.180), no gene assigned.
- H(+) + holo-[acyl-carrier protein] + malonyl-CoA <=> CoA + a malonyl-[acp] in the intracellular. MNXR62017_i (EC 2.3.1.39), encoded by MetaCyc_GJU4_252_MONOMER or MetaCyc_GJU4_863_MONOMER.
- CO(2) + an acetoacetyl-[acp] + holo-[acyl-carrier protein] <=> acetyl-[acyl-carrier protein] + a malonyl-[acp] in the intracellular. MNXR47463_i (EC 2.3.1.41), encoded by MetaCyc_GJU4_253_MONOMER or MetaCyc_GJU4_819_MONOMER or MetaCyc_GJU4_863_MONOMER.
- CO(2) + a 3-oxo-myristoyl-[acp] + holo-[acyl-carrier protein] <=> a dodecanoyl-[acp] + a malonyl-[acp] in the intracellular. MNXR37884_i (EC 2.3.1.41), encoded by MetaCyc_GJU4_863_MONOMER.
- CO(2) + a 3-oxoacyl-[acp] + holo-[acyl-carrier protein] <=> a 2,3,4-saturated fatty acyl-[acp] + a malonyl-[acp] in the intracellular. MNXR36837_i (EC 2.3.1.41), encoded by MetaCyc_GJU4_253_MONOMER or MetaCyc_GJU4_819_MONOMER or MetaCyc_GJU4_863_MONOMER.
- H(+) + a trans-2-enoyl-[acyl-carrier protein] + NADPH <=> NADP(+) + a 2,3,4-saturated fatty acyl-[acp] in the intracellular. MNXR20331_i (EC 1.3.1.10), encoded by MetaCyc_GJU4_863_MONOMER.
- a 1,2-diacylglycerol-3-phosphate + holo-[acyl-carrier protein] <=> 1-acyl-sn-glycerol 3-phosphate + a 2,3,4-saturated fatty acyl-[acp] in the intracellular. MNXR63931_i (EC 2.3.1.51), no gene assigned.
- sn-glycerol 3-phosphate(2-) + acyl-[acyl-carrier protein] <=> 1-acyl-sn-glycerol 3-phosphate + holo-[acyl-carrier protein] in the intracellular. acyl-ACP:sn-glycerol-3-phosphate 1-O-acyltransferase (EC 2.3.1.15), encoded by MetaCyc_GJU4_858_MONOMER.
- a 1,2-diacylglycerol-3-phosphate + holo-[acyl-carrier protein] <=> 1-acyl-sn-glycerol 3-phosphate + acyl-[acyl-carrier protein] in the intracellular. acyl-ACP:1-acyl-sn-glycerol-3-phosphate 2-O-acyltransferase (EC 2.3.1.51), encoded by MetaCyc_GJU4_480_MONOMER or MetaCyc_GJU4_824_MONOMER.
- acyl-[acyl-carrier protein] + a reduced flavodoxin + dioxygen <=> a 7-hydroxy-long-chain acyl-[acp]: + an oxidized flavodoxin + H2O in the intracellular. RXN-13835, no gene assigned.
- a 7,8-dihydroxy-long-chain acyl-[acp]: + dioxygen + a reduced flavodoxin <=> 7-oxoheptanoyl-[acyl-carrier-protein]: + an n-alkanal + 2 H2O + an oxidized flavodoxin in the intracellular. RXN-13991, no gene assigned.
- acyl-[acyl-carrier protein] + 2 a reduced flavodoxin + 3 dioxygen <=> a pimelyl-[acp] + an n-alkanal + 2 an oxidized flavodoxin + 3 H2O + H(+) in the intracellular. RXN-13834, no gene assigned.
- H(+) + a pimelyl-[acp] + methanol <=> a pimelyl-[acp] methyl ester + H2O in the intracellular. MNXR21513_i (EC 3.1.1.85), no gene assigned.
- H(+) + an enoylpimelyl-[acp] methyl ester + NADPH <=> a pimelyl-[acp] methyl ester + NADP(+) in the intracellular. MNXR21512_i (EC 1.3.1.10), no gene assigned.
- H(+) + oxalatosuccinate(3-) + NADPH <=> D-threo-isocitrate(3-) + NADP(+) in the intracellular. MNXR5632_i (EC 1.1.1.-, 1.1.1.42), no gene assigned.
- H2O + cis-aconitate(3-) <=> D-threo-isocitrate(3-) in the intracellular. MNXR444_i (EC 4.2.1.3), no gene assigned.
- D-threo-isocitrate(3-) + NADP(+) <=> CO(2) + 2-oxoglutarate + NADPH in the intracellular. MNXR3069_i (EC 1.1.1.42), no gene assigned.
- 2 H(+) + a [2-oxoglutarate dehydrogenase E2 protein] N6-lipoyl-L-lysine + 2-oxoglutarate <=> a [2-oxoglutarate dehydrogenase E2 protein] N6-S-succinyldihydrolipoyl-L-lysine + CO(2) in the intracellular. MNXR19607_i (EC 1.2.4.2), encoded by MetaCyc_GJU4_57_MONOMER or MetaCyc_GJU4_89_MONOMER.
- H(+) + a [2-oxoglutarate dehydrogenase E2 protein] N6-dihydrolipoyl-L-lysine + succinyl-CoA <=> CoA + a [2-oxoglutarate dehydrogenase E2 protein] N6-S-succinyldihydrolipoyl-L-lysine in the intracellular. MNXR63852_i (EC 2.3.1.61), encoded by MetaCyc_GJU4_57_MONOMER.
- H(+) + a decanoyl-[acp] + malonyl-CoA <=> CoA + CO(2) + a 3-oxo-dodecanoyl-[acp] in the intracellular. MNXR63795_i (EC 2.3.1.41), encoded by MetaCyc_GJU4_863_MONOMER.
- H(+) + NADPH + a 3-oxo-dodecanoyl-[acp] <=> a (R)-3-hydroxydodecanoyl-[acp] + NADP(+) in the intracellular. MNXR23874_i (EC 1.1.1.100), encoded by MetaCyc_GJU4_251_MONOMER or MetaCyc_GJU4_863_MONOMER.
- H2O + a trans dodec-2-enoyl-[acp] <=> a (R)-3-hydroxydodecanoyl-[acp] in the intracellular. MNXR23875_i (EC 4.2.1.59), no gene assigned.
- H(+) + a cis,cis-delta17,29-3-oxo-C48:2-[acp] + NADPH <=> a cis,cis-delta17,29-3-hydroxyC48:2-[acp] + NADP(+) in the intracellular. MNXR64079_i (EC 1.1.1.100), encoded by MetaCyc_GJU4_251_MONOMER.
- H(+) + a cis-delta9-3-oxo-C28:1-[acp] + NADPH <=> a cis-delta9-3-hydroxyC28:1-[acp] + NADP(+) in the intracellular. MNXR64035_i (EC 1.1.1.100), encoded by MetaCyc_GJU4_251_MONOMER.
- H(+) + a cis-delta11-3-oxo-C30:1-[acp] + NADPH <=> a cis-delta11-3-hydroxyC30:1-[acp] + NADP(+) in the intracellular. MNXR64021_i (EC 1.1.1.100), encoded by MetaCyc_GJU4_251_MONOMER.
- H(+) + a cis-delta21-3-oxo-C40:1-[acp] + NADPH <=> a cis-delta21-3-hydroxyC40:1-[acp] + NADP(+) in the intracellular. MNXR64043_i (EC 1.1.1.100), encoded by MetaCyc_GJU4_251_MONOMER.
- H(+) + a cis-delta19-3-oxo-C38:1-[acp] + NADPH <=> a cis-delta19-3-hydroxyC38:1-[acp] + NADP(+) in the intracellular. MNXR64012_i (EC 1.1.1.100), encoded by MetaCyc_GJU4_251_MONOMER.
- H(+) + a cis,cis-delta13,25-3-oxo-C44:2-[acp] + NADPH <=> a cis,cis-delta13,25-3-hydroxyC44:2-[acp] + NADP(+) in the intracellular. MNXR64031_i (EC 1.1.1.100), encoded by MetaCyc_GJU4_251_MONOMER.
- H(+) + a 3-oxo-cis-vaccenoyl-[acp] + NADPH <=> a (R)-3-hydroxy-cis-vaccenoyl-[acp] + NADP(+) in the intracellular. MNXR23892_i (EC 1.1.1.100), encoded by MetaCyc_GJU4_251_MONOMER.
- a (R)-3-hydroxy-cis-vaccenoyl-[acp] <=> a cis-vaccen-2-enoyl-[acp] + H2O in the intracellular. MNXR23893_i (EC 4.2.1.59), no gene assigned.
- H(+) + a cis-vaccen-2-enoyl-[acp] + NADPH <=> a cis-vaccenoyl-[acp] + NADP(+) in the intracellular. MNXR23894_i, no gene assigned.
- H(+) + cis-vaccenate + holo-[acyl-carrier protein] <=> a cis-vaccenoyl-[acp] + H2O in the intracellular. MNXR37890_i (EC 3.1.2.14), no gene assigned.
- H(+) + a 3-oxo-cis-Δ7-tetradecenoyl-[acp] + NADPH <=> a 3R-hydroxy cis Δ7-tetradecenoyl-[acp] + NADP(+) in the intracellular. MNXR20965_i (EC 1.1.1.100), encoded by MetaCyc_GJU4_251_MONOMER.
- a 3R-hydroxy cis Δ7-tetradecenoyl-[acp] <=> a trans-Δ3-cis-Δ7-tetradecenoyl-[acp] + H2O in the intracellular. MNXR20966_i (EC 4.2.1.59), no gene assigned.
- H(+) + a trans-Δ3-cis-Δ7-tetradecenoyl-[acp] + NADPH <=> a cis-Δ7-tetradecenoyl-[acp] + NADP(+) in the intracellular. MNXR20967_i (EC 1.3.1.10), no gene assigned.
- a 3-oxo-cis-Δ9-hexadecenoyl-[acp] + CO(2) + holo-[acyl-carrier protein] <=> a cis-Δ7-tetradecenoyl-[acp] + a malonyl-[acp] in the intracellular. MNXR37316_i (EC 2.3.1.41), no gene assigned.
- 3 H2O + isobutyryl-CoA + 2 a malonyl-[acp] <=> CoA + 4 dioxygen + 8-methylnonenoate + 2 holo-[acyl-carrier protein] in the intracellular. MNXR37831_i, encoded by MetaCyc_GJU4_863_MONOMER.
- 1-palmitoyl-sn-glycerol 3-phosphate + a palmitoyl-[acp] <=> dipalmitoyl phosphatidate + holo-[acyl-carrier protein] in the intracellular. MNXR38007_i (EC 2.3.1.51), no gene assigned.
- a cis-Δ3-decenoyl-[acp] + a malonyl-[acp] <=> a 3-oxo-cis-Δ5-dodecenoyl-[acp] + CO(2) + holo-[acyl-carrier protein] in the intracellular. MNXR37931_i, encoded by MetaCyc_GJU4_253_MONOMER or MetaCyc_GJU4_819_MONOMER.
- H(+) + a 3-oxo-cis-Δ5-dodecenoyl-[acp] + NADPH <=> a 3R-hydroxy cis Δ5-dodecenoyl-[acp] + NADP(+) in the intracellular. MNXR24130_i (EC 1.1.1.100), encoded by MetaCyc_GJU4_251_MONOMER.
- a trans-Δ3-cis-Δ5-dodecenoyl-[acp] + H2O <=> a 3R-hydroxy cis Δ5-dodecenoyl-[acp] in the intracellular. MNXR24131_i (EC 4.2.1.59), no gene assigned.
- H(+) + a cis,cis-delta11,29-3-oxo-C48:2-[acp] + NADPH <=> a cis,cis-delta11,29-3-hydroxy C48:2-[acp] + NADP(+) in the intracellular. MNXR64085_i (EC 1.1.1.100), encoded by MetaCyc_GJU4_251_MONOMER.
- H(+) + a cis,cis-delta21,39-3-oxo-C58:2-[acp] + NADPH <=> a cis,cis-delta21,39-3-hydroxyC58:2-[acp] + NADP(+) in the intracellular. MNXR64074_i (EC 1.1.1.100), encoded by MetaCyc_GJU4_251_MONOMER.
- H(+) + a cis,cis-delta7,19-3-oxo-C38:2-[acp] + NADPH <=> a cis,cis-delta7,19-3-hydroxyC38:2-[acp] + NADP(+) in the intracellular. MNXR64040_i (EC 1.1.1.100), encoded by MetaCyc_GJU4_251_MONOMER.
- H(+) + a 3-oxo-pimelyl-[acp] methyl ester + NADPH <=> a 3R-hydroxypimelyl-[acp] methyl ester + NADP(+) in the intracellular. MNXR21510_i (EC 1.1.1.100), encoded by MetaCyc_GJU4_251_MONOMER.
- a 3R-hydroxypimelyl-[acp] methyl ester <=> an enoylpimelyl-[acp] methyl ester + H2O in the intracellular. MNXR21511_i (EC 4.2.1.59), no gene assigned.
- H(+) + a cis,cis-delta19,31-3-oxo-C50:2-[acp] + NADPH <=> a cis,cis-delta19,31-3-hydroxyC50:2-[acp] + NADP(+) in the intracellular. MNXR64091_i (EC 1.1.1.100), encoded by MetaCyc_GJU4_251_MONOMER.
- NADPH + a 3-oxo-behenoyl-[acp] <=> NADP(+) + a (R)-3-hydroxybehenoyl-[acp] in the intracellular. MNXR24442_i (EC 1.1.1.100), encoded by MetaCyc_GJU4_251_MONOMER.
- H2O + a trans-docos-2-enoyl-[acp] <=> a (R)-3-hydroxybehenoyl-[acp] in the intracellular. MNXR24505_i (EC 4.2.1.-), no gene assigned.
- H(+) + a cis,cis-delta5,23-3-oxo-C42:2-[acp] + NADPH <=> a cis,cis-delta5,23-3-hydroxyC42:2-[acp] + NADP(+) in the intracellular. MNXR64024_i (EC 1.1.1.100), encoded by MetaCyc_GJU4_251_MONOMER.
- H(+) + a cis,cis-delta15,33-3-oxo-C52:2-[acp] + NADPH <=> a cis,cis-delta15,33-3-hydroxy C52:2-[acp] + NADP(+) in the intracellular. MNXR64017_i (EC 1.1.1.100), encoded by MetaCyc_GJU4_251_MONOMER.
- H(+) + a 3-oxo-stearoyl-[acp] + NADPH <=> a (R)-3-hydroxystearoyl-[acp] + NADP(+) in the intracellular. MNXR23932_i (EC 1.1.1.100), encoded by MetaCyc_GJU4_251_MONOMER.
- a trans-octadec-2-enoyl-[acp] + H2O <=> a (R)-3-hydroxystearoyl-[acp] in the intracellular. MNXR23933_i (EC 4.2.1.59), no gene assigned.
- H(+) + a cis-delta5-3-oxo-C24:1-[acp] + NADPH <=> a cis-delta5-3-hydroxyC24:1-[acp] + NADP(+) in the intracellular. MNXR64080_i (EC 1.1.1.100), encoded by MetaCyc_GJU4_251_MONOMER.
- H(+) + a cis,cis-delta7,25-3-oxo-C44:2-[acp] + NADPH <=> a cis,cis-delta7,25-3-hydroxyC44:2-[acp] + NADP(+) in the intracellular. MNXR64056_i (EC 1.1.1.100), encoded by MetaCyc_GJU4_251_MONOMER.
- H(+) + a 3-oxo-cis-Δ9-hexadecenoyl-[acp] + NADPH <=> a 3R-hydroxy cis Δ9-hexadecenoyl-[acp] + NADP(+) in the intracellular. MNXR20969_i (EC 1.1.1.100), encoded by MetaCyc_GJU4_251_MONOMER.
- a 3R-hydroxy cis Δ9-hexadecenoyl-[acp] <=> a trans-Δ3-cis-Δ9-hexadecenoyl-[acp] + H2O in the intracellular. MNXR20970_i (EC 4.2.1.59), no gene assigned.
- H(+) + a trans-Δ3-cis-Δ9-hexadecenoyl-[acp] + NADPH <=> NADP(+) + a palmitoleoyl-[acp] in the intracellular. MNXR20971_i (EC 1.3.1.10), no gene assigned.
- H2O + a palmitoleoyl-[acp] <=> H(+) + holo-[acyl-carrier protein] + palmitoleate in the intracellular. MNXR37888_i (EC 3.1.2.14), no gene assigned.
- a 3-oxo-cis-Δ7-tetradecenoyl-[acp] + CO(2) + holo-[acyl-carrier protein] <=> a cis-Δ5-dodecenoyl-[acp] + a malonyl-[acp] in the intracellular. MNXR37315_i (EC 2.3.1.41), no gene assigned.
- H(+) + a trans-Δ3-cis-Δ5-dodecenoyl-[acp] + NADPH <=> a cis-Δ5-dodecenoyl-[acp] + NADP(+) in the intracellular. MNXR24132_i (EC 1.3.1.10), no gene assigned.
- H(+) + a cis-delta17-3-oxo-C36:1-[acp] + NADPH <=> a cis-delta17-3-hydroxyC36:1-[acp] + NADP(+) in the intracellular. MNXR64086_i (EC 1.1.1.100), encoded by MetaCyc_GJU4_251_MONOMER.
- H(+) + NADPH + 3-oxo-eicosatrienoyl-CoA <=> NADP(+) + 3-hydroxy-eicosatrienoyl-CoA in the intracellular. MNXR62733_i (EC 1.1.1.100), encoded by MetaCyc_GJU4_251_MONOMER.